Microbial metabolism in diverse environments - Acidaminococcus timonensis
KEGG pathway atio01120
Organism: Acidaminococcus timonensis (Prokaryotes > Bacteria > other Bacillota > Acidaminococcus)
Derived from the reference map by orthology, which does not show that the pathway is active here.
Only part of this genome's gene assignments is listed here.
Class: Pathway map

Reactions:
  Fumarate <=> (S)-Malate. (S)-Malate <=> Fumarate + H2O (R01082, EC 4.2.1.2). Catalysed by fumarate hydratase, class II: fumC (ACFWTX_05905).
  Acetyl-CoA <=> Pyruvate. 2 Reduced ferredoxin + Acetyl-CoA + CO2 + 2 H+ <=> 2 Oxidized ferredoxin + Pyruvate + CoA (R01196, EC 1.2.7.1). Catalysed by pyruvate-ferredoxin/flavodoxin oxidoreductase: nifJ (ACFWTX_08055).
  Acetyl-CoA <=> Pyruvate. Pyruvate + CoA + Oxidized flavodoxin <=> Acetyl-CoA + CO2 + Reduced flavodoxin (R10866, EC 1.2.8.1). Catalysed by pyruvate-ferredoxin/flavodoxin oxidoreductase: nifJ.
  3-Phospho-D-glyceroyl phosphate <=> D-Glyceraldehyde 3-phosphate. D-Glyceraldehyde 3-phosphate + Orthophosphate + NAD+ <=> 3-Phospho-D-glyceroyl phosphate + NADH + H+ (R01061, EC 1.2.1.12). Catalysed by glyceraldehyde 3-phosphate dehydrogenase (phosphorylating): gap (ACFWTX_10385).
  Acetyl phosphate <=> Acetyl-CoA. Acetyl-CoA + Orthophosphate <=> CoA + Acetyl phosphate (R00230, EC 2.3.1.8). Catalysed by phosphate acetyltransferase: pta (ACFWTX_09440).
  L-Aspartate <=> 4-Phospho-L-aspartate. ATP + L-Aspartate <=> ADP + 4-Phospho-L-aspartate (R00480, EC 2.7.2.4). Catalysed by aspartate kinase: dapG (ACFWTX_00595).
  4-Phospho-L-aspartate <=> L-Aspartate 4-semialdehyde. L-Aspartate 4-semialdehyde + Orthophosphate + NADP+ <=> 4-Phospho-L-aspartate + NADPH + H+ (R02291, EC 1.2.1.11). Catalysed by aspartate-semialdehyde dehydrogenase: asd (ACFWTX_00600).
  Pyruvate <=> Phosphoenolpyruvate. ATP + Pyruvate <=> ADP + Phosphoenolpyruvate (R00200, EC 2.7.1.40). Catalysed by pyruvate kinase: pyk (ACFWTX_08665).
  Pyruvate <=> Acetyl-CoA. Acetyl-CoA + Formate <=> CoA + Pyruvate (R00212, EC 2.3.1.54). Catalysed by formate C-acetyltransferase: pflB (ACFWTX_09315).
  L-Glutamate <=> L-Glutamyl-tRNA(Glu). tRNA(Glu) + L-Glutamate + ATP <=> L-Glutamyl-tRNA(Glu) + Diphosphate + AMP (R05578, EC 6.1.1.17). Catalysed by glutamyl-tRNA synthetase: gltX (ACFWTX_08550).
  D-Ribose 5-phosphate <=> 5-Phospho-alpha-D-ribose 1-diphosphate. ATP + D-Ribose 5-phosphate <=> AMP + 5-Phospho-alpha-D-ribose 1-diphosphate (R01049, EC 2.7.6.1). Catalysed by ribose-phosphate pyrophosphokinase: prs (ACFWTX_02630).
  Acrylic acid <=> Propenoyl-CoA. Acetyl-CoA + Acrylic acid <=> Acetate + Propenoyl-CoA (R05509, EC 2.8.3.12). Catalysed by glutaconate CoA-transferase, subunit A: gctA (ACFWTX_04770); glutaconate CoA-transferase, subunit B: gctB (ACFWTX_04765).
  D-Glucose 1-phosphate <=> UDP-glucose. UTP + D-Glucose 1-phosphate <=> Diphosphate + UDP-glucose (R00289, EC 2.7.7.9). Catalysed by UTP--glucose-1-phosphate uridylyltransferase: galU (ACFWTX_02620).
  LL-2,6-Diaminoheptanedioate <=> meso-2,6-Diaminoheptanedioate (R02735, EC 5.1.1.7). Catalysed by diaminopimelate epimerase: dapF (ACFWTX_07495).
  O-Phospho-L-serine <=> 3-Phosphonooxypyruvate. O-Phospho-L-serine + 2-Oxoglutarate <=> 3-Phosphonooxypyruvate + L-Glutamate (R04173, EC 2.6.1.52). Catalysed by phosphoserine aminotransferase: serC (ACFWTX_05090).
  2,3,4,5-Tetrahydrodipicolinate <=> (2S,4S)-4-Hydroxy-2,3,4,5-tetrahydrodipicolinate. 2,3,4,5-Tetrahydrodipicolinate + NAD+ + H2O <=> (2S,4S)-4-Hydroxy-2,3,4,5-tetrahydrodipicolinate + NADH + H+ (R04198, EC 1.17.1.8). Catalysed by 4-hydroxy-tetrahydrodipicolinate reductase: dapB (ACFWTX_00605).
  2,3,4,5-Tetrahydrodipicolinate <=> (2S,4S)-4-Hydroxy-2,3,4,5-tetrahydrodipicolinate. 2,3,4,5-Tetrahydrodipicolinate + NADP+ + H2O <=> (2S,4S)-4-Hydroxy-2,3,4,5-tetrahydrodipicolinate + NADPH + H+ (R04199, EC 1.17.1.8). Catalysed by 4-hydroxy-tetrahydrodipicolinate reductase: dapB.

Modules complete in this genome:
  Phosphate acetyltransferase-acetate kinase pathway, acetyl-CoA => acetate (M00579)
